One subsystem of 747.973 (emmamglass/PATHGENN), a genome-scale metabolic model of Pasteurella multocida: 18 reactions and 18 genes.
The model file names no subsystems; reactions are grouped by the subsystem or pathway that their identifiers have in BiGG, VMH, KEGG or MetaCyc, so a group may be only a fragment of its pathway.
Gene identifiers with a prefix, such as ppud:DW66_4891, appear to be sequence matches in KEGG and can belong to other species.

- 1,2-diacyl-sn-glycerol 3-phosphate + CTP <-> CDP-diacylglycerol + PPi in the cytosol. CTP:phosphatidate cytidyltransferase (EC 2.7.7.41), encoded by ppud:DW66_4891 or pdag:4362423_01386 or pdag:4362423_01398.
- Glycerol-3-phosphate + CDP-diacylglycerol <-> CMP + H+ + Phosphatidylglycerophosphate in the cytosol. CDPdiacylglycerol:sn-glycerol-3-phosphate 3-phosphatidyltransferase (EC 2.7.8.5), encoded by pdag:4362423_01388 or pdag:4362423_01050.
- Phosphatidylglycerophosphate + H2O <-> Phosphate + Phosphatidylglycerol in the cytosol. Phosphatidylglycerophosphate phosphohydrolase (EC 3.1.3.27), encoded by pdag:4362423_00990 or pdag:4362423_00634.
- 2 Phosphatidylglycerol <-> Cardiolipin + Glycerol in the cytosol. cardiolipin synthase (EC 2.7.8.-), encoded by xph:XppCFBP6546_13635.
- H2O + ps_BS <-> 2-Acyl-sn-glycero-3-phosphoserine + Carboxylic acid + H+ in the cytosol. Phosphatidylserine 1-acylhydrolase (EC 3.1.1.32), encoded by pdag:4362423_01446.
- H2O + Phosphatidylethanolamine <-> L-2-Lysophosphatidylethanolamine + Carboxylic acid + H+ in the cytosol. Phosphatidylethanolamine 2-acylhydrolase (EC 3.1.1.4), encoded by pdag:4362423_01446.
- H2O + Phosphatidylethanolamine <-> L-1-Lysophosphatidylethanolamine + Carboxylic acid + H+ in the cytosol. Phosphatidylethanolamine 1-acylhydrolase (EC 3.1.1.32), encoded by pdag:4362423_01446.
- H+ + ps_BS <-> CO2 + Phosphatidylethanolamine in the cytosol. Phsophatidyl-L-serine carboxy-lyase (EC 4.1.1.65), encoded by lmay:DPV73_12325 or pdag:4362423_00057 or lwl:FHG68_12300.
- Phosphatidylethanolamine + S-Adenosyl-L-methionine <-> Phosphatidyl-N-methylethanolamine + S-Adenosyl-homocysteine + H+ in the cytosol. S-Adenosyl-L-methionine:phosphatidylethanolamine N-methyltransferase (EC 2.1.1.17), encoded by mox:DAMO_1446.
- Phosphatidyl-N-dimethylethanolamine + S-Adenosyl-L-methionine <-> Lecithin + S-Adenosyl-homocysteine + H+ in the cytosol. S-Adenosyl-L-Methionine:Phosphatidyl-N-Dimethylethanolamine N-Methyltransferase (EC 2.1.1.71), encoded by mox:DAMO_1446.
- S-Adenosyl-L-methionine + Phosphatidyl-N-methylethanolamine <-> S-Adenosyl-homocysteine + H+ + Phosphatidyl-N-dimethylethanolamine in the cytosol. Phosphatidyl-N-Methylethanolamine N-Methyltransferase (EC 2.1.1.71), encoded by mox:DAMO_1446.
- H2O + Lecithin <-> 2-Lysolecithin + Fatty acid + H+ in the cytosol. Phosphatidylcholine 2-acylhydrolase (EC 3.1.1.4), encoded by pdag:4362423_01446.
- H2O + Lecithin <-> 3-Lysolecithin + H+ + Fatty acid in the cytosol. Phosphatidylcholine 1-acylhydrolase (EC 3.1.1.32), encoded by pdag:4362423_01446.
- Glycerophosphoethanolamine + H2O -> Aminoethanol + H+ + Glycerol-3-phosphate in the cytosol. Glycerophosphodiester phosphodiesterase (Glycerophosphoethanolamine) (EC 3.1.4.2, 3.1.4.46), encoded by pdag:4362423_01787.
- FAD + Glycerol-3-phosphate <-> Glycerone-phosphate + FADH2 in the cytosol. RXN-6841 (EC 1.1.5.3, 1.1.99.5), encoded by pdag:4362423_01792 or pdag:4362423_01791 or pdag:4362423_01790.
- NAD + Glycerol-3-phosphate <-> NADH + H+ + Glycerone-phosphate in the cytosol. 1.1.1.8-RXN (EC 1.1.1.94), encoded by pdag:4362423_01745.
- NADP + Glycerol-3-phosphate <-> NADPH + H+ + Glycerone-phosphate in the cytosol. Glycerol-3-Phosphate Dehydrogenase (Nad(P)+)-(Nadp) (EC 1.1.1.94), encoded by pdag:4362423_01745.
- Glycerophosphocholine + H2O -> Choline + H+ + Glycerol-3-phosphate in the cytosol. Sn-Glycero-3-Phosphocholine Glycerophosphohydrolase (EC 3.1.4.2, 3.1.4.46), encoded by pdag:4362423_01787.

Subsystem: Glycerophospholipid metabolism